EMBL GEMs Xanthomonas massiliensis SN8: Alanine and Aspartate Metabolism
Organism: Xanthomonas massiliensis SN8
6 reactions and 8 genes.
The model file names no subsystems; reactions are grouped by the subsystem or pathway that their identifiers have in BiGG, VMH, KEGG or MetaCyc, so a group may be only a fragment of its pathway.

1. Alanine racemase (ALAR), EC 5.1.1.1
   L-Alanine <=> D-Alanine  (cytosol)
   Genes: WP_066093418.1

2. D-Amino acid dehydrogenase (DAAD), EC 1.4.99.1
   D-Alanine + FAD + H2O => FADH2 + Ammonium + Pyruvate  (cytosol)
   Genes: WP_066093415.1

3. L-alanine transaminase (ALATA_L), EC 2.6.1.2
   2-Oxoglutarate + L-Alanine <=> L-Glutamate + Pyruvate  (cytosol)
   Genes: WP_066094009.1 or WP_066098084.1 or WP_066098597.1

4. Aspartate transaminase (ASPTA), EC 2.6.1.1
   2-Oxoglutarate + L-Aspartate <=> L-Glutamate + Oxaloacetate  (cytosol)
   Genes: WP_066094009.1 or WP_066096211.1 or WP_066098084.1 or WP_066098597.1

5. L-asparaginase (ASNN), EC 3.5.1.38
   L-Asparagine + H2O => L-Aspartate + Ammonium  (cytosol)
   Genes: WP_066096612.1

6. Asparagine synthase (glutamine-hydrolysing) (ASNS1), EC 6.3.5.4
   L-Aspartate + ATP + L-Glutamine + H2O => AMP + L-Asparagine + L-Glutamate + H+ + Diphosphate  (cytosol)
   Genes: WP_066094796.1

Genes: WP_066093418.1, WP_066094009.1, WP_066098084.1, WP_066098597.1, WP_066096612.1, WP_066094796.1, WP_066096211.1, WP_066093415.1